A KEGG organism pathway
Organism: Pseudomonas hamedanensis (Prokaryotes > Bacteria > other Gammaproteobacteria > Pseudomonas)
The steps and any description are KEGG's general ones. This genome's genes are matched to them by orthology.
Only part of this genome's gene assignments is listed here.

Reaction sequence 1
1. beta-D-Glucose 6-phosphate => D-Glucono-1,5-lactone 6-phosphate. beta-D-Glucose 6-phosphate + NADP+ <=> D-Glucono-1,5-lactone 6-phosphate + NADPH + H+ (R02736, EC 1.1.1.363, 1.1.1.49). Catalysed by glucose-6-phosphate 1-dehydrogenase: zwf (HU739_004115), zwf (HU739_022485). Alternatively: beta-D-Glucose 6-phosphate + NAD+ <=> D-Glucono-1,5-lactone 6-phosphate + NADH + H+ (R10907, EC 1.1.1.363). Catalysed by glucose-6-phosphate 1-dehydrogenase: zwf.
2. D-Glucono-1,5-lactone 6-phosphate => 6-Phospho-D-gluconate. D-Glucono-1,5-lactone 6-phosphate + H2O <=> 6-Phospho-D-gluconate (R02035, EC 3.1.1.31). Catalysed by 6-phosphogluconolactonase: pgl (HU739_022480); 6-phosphogluconolactonase: HU739_004345, HU739_005665.
3. 6-Phospho-D-gluconate => D-Ribulose 5-phosphate. 6-Phospho-D-gluconate + NADP+ <=> D-Ribulose 5-phosphate + CO2 + NADPH + H+ (R01528, EC 1.1.1.44). Catalysed by 6-phosphogluconate dehydrogenase: gnd (HU739_004110). Alternatively: 6-Phospho-D-gluconate + NAD+ <=> D-Ribulose 5-phosphate + CO2 + NADH + H+ (R10221, EC 1.1.1.343). Catalysed by 6-phosphogluconate dehydrogenase: gnd.
4. D-Ribulose 5-phosphate <=> D-Xylulose 5-phosphate (R01529, EC 5.1.3.1). Catalysed by ribulose-phosphate 3-epimerase: rpe (HU739_026340).
5. From the product of step 3: D-Ribulose 5-phosphate <=> D-Ribose 5-phosphate. D-Ribose 5-phosphate <=> D-Ribulose 5-phosphate (R01056, EC 5.3.1.6). Catalysed by ribose 5-phosphate isomerase A: rpiA (HU739_019330).
6. D-Ribose 5-phosphate + D-Xylulose 5-phosphate <=> Sedoheptulose 7-phosphate + D-Glyceraldehyde 3-phosphate. Sedoheptulose 7-phosphate + D-Glyceraldehyde 3-phosphate <=> D-Ribose 5-phosphate + D-Xylulose 5-phosphate (R01641, EC 2.2.1.1). Catalysed by transketolase: tkt (HU739_019895).
7. Sedoheptulose 7-phosphate + D-Glyceraldehyde 3-phosphate <=> D-Erythrose 4-phosphate + D-Fructose 6-phosphate (R08575, EC 2.2.1.2). Catalysed by transaldolase: tal (HU739_000385).
8. D-Erythrose 4-phosphate + D-Xylulose 5-phosphate <=> D-Fructose 6-phosphate + D-Glyceraldehyde 3-phosphate. D-Fructose 6-phosphate + D-Glyceraldehyde 3-phosphate <=> D-Erythrose 4-phosphate + D-Xylulose 5-phosphate (R01067, EC 2.2.1.1). Catalysed by transketolase: tkt.
9. D-Fructose 6-phosphate <=> alpha-D-Glucose 6-phosphate. alpha-D-Glucose 6-phosphate <=> D-Fructose 6-phosphate (R13199, EC 5.3.1.9). Catalysed by glucose-6-phosphate isomerase: pgi (HU739_024775).
10. alpha-D-Glucose 6-phosphate <=> beta-D-Glucose 6-phosphate (R02739, EC 5.3.1.9). Catalysed by glucose-6-phosphate isomerase: pgi.

Reaction sequence 2
1. Acetyl-CoA + Oxaloacetate <=> Citrate. Citrate + CoA <=> Acetyl-CoA + H2O + Oxaloacetate (R00351, EC 2.3.3.1, 2.3.3.5). Catalysed by citrate synthase: gltA (HU739_009560); 2-methylcitrate synthase: prpC (HU739_008760).
2. Citrate => Isocitrate. Citrate <=> cis-Aconitate + H2O (R01325, EC 4.2.1.3). Catalysed by aconitate hydratase: acnA (HU739_000160); aconitate hydratase 2 / 2-methylisocitrate dehydratase: acnB (HU739_002140). Then: Isocitrate <=> cis-Aconitate + H2O (R01900, EC 4.2.1.3). Catalysed by aconitate hydratase: acnA; aconitate hydratase 2 / 2-methylisocitrate dehydratase: acnB. Alternatively: Citrate <=> Isocitrate (R01324, EC 4.2.1.3). Catalysed by aconitate hydratase: acnA; aconitate hydratase 2 / 2-methylisocitrate dehydratase: acnB.
3. Isocitrate => 2-Oxoglutarate. Isocitrate + NADP+ <=> Oxalosuccinate + NADPH + H+ (R01899, EC 1.1.1.42). Catalysed by isocitrate dehydrogenase: HU739_001495, icd (HU739_001500). Then: Oxalosuccinate <=> 2-Oxoglutarate + CO2 (R00268, EC 1.1.1.42). Catalysed by isocitrate dehydrogenase: HU739_001495, icd. Alternatively: Isocitrate + NADP+ <=> 2-Oxoglutarate + CO2 + NADPH + H+ (R00267, EC 1.1.1.42). Catalysed by isocitrate dehydrogenase: HU739_001495, icd.
4. 2-Oxoglutarate + Enzyme N6-(lipoyl)lysine => [Dihydrolipoyllysine-residue succinyltransferase] S-succinyldihydrolipoyllysine. 2-Oxoglutarate + Thiamin diphosphate <=> 3-Carboxy-1-hydroxypropyl-ThPP + CO2 (R00621, EC 1.2.4.2). Catalysed by 2-oxoglutarate dehydrogenase E1 component: HU739_009535. Then: 3-Carboxy-1-hydroxypropyl-ThPP + Enzyme N6-(lipoyl)lysine <=> [Dihydrolipoyllysine-residue succinyltransferase] S-succinyldihydrolipoyllysine + Thiamin diphosphate (R03316, EC 1.2.4.2). Catalysed by 2-oxoglutarate dehydrogenase E1 component: HU739_009535. Alternatively: 2-Oxoglutarate + Enzyme N6-(lipoyl)lysine <=> [Dihydrolipoyllysine-residue succinyltransferase] S-succinyldihydrolipoyllysine + CO2 (R01700, EC 1.2.4.2). Catalysed by 2-oxoglutarate dehydrogenase E1 component: HU739_009535.
5. [Dihydrolipoyllysine-residue succinyltransferase] S-succinyldihydrolipoyllysine => Succinyl-CoA + Enzyme N6-(dihydrolipoyl)lysine. Succinyl-CoA + Enzyme N6-(dihydrolipoyl)lysine <=> CoA + [Dihydrolipoyllysine-residue succinyltransferase] S-succinyldihydrolipoyllysine (R02570, EC 2.3.1.61). Catalysed by 2-oxoglutarate dehydrogenase E2 component (dihydrolipoamide succinyltransferase): odhB (HU739_009530).
6. Enzyme N6-(dihydrolipoyl)lysine => Enzyme N6-(lipoyl)lysine. Enzyme N6-(dihydrolipoyl)lysine + NAD+ <=> Enzyme N6-(lipoyl)lysine + NADH + H+ (R07618, EC 1.8.1.4). Catalysed by dihydrolipoyl dehydrogenase: lpdA (HU739_001970), lpdA (HU739_009525), lpdA (HU739_017895).
7. Succinyl-CoA <=> Succinate. ATP + Succinate + CoA <=> ADP + Orthophosphate + Succinyl-CoA (R00405, EC 6.2.1.5). Catalysed by succinyl-CoA synthetase alpha subunit: sucD (HU739_009515); succinyl-CoA synthetase beta subunit: sucC (HU739_009520). Alternatively: Succinyl-CoA + Acetate <=> Acetyl-CoA + Succinate (R10343, EC 2.8.3.18). Catalysed by succinyl-CoA:acetate CoA-transferase: HU739_017035.
8. Succinate <=> Fumarate. Quinone + Succinate <=> Hydroquinone + Fumarate (R02164, EC 1.3.5.1). Catalysed by succinate dehydrogenase flavoprotein subunit: sdhA (HU739_009545); succinate dehydrogenase iron-sulfur subunit: HU739_009540; succinate dehydrogenase cytochrome b subunit: sdhC (HU739_009555); succinate dehydrogenase membrane anchor subunit: sdhD (HU739_009550).
9. Fumarate <=> (S)-Malate. (S)-Malate <=> Fumarate + H2O (R01082, EC 4.2.1.2). Catalysed by fumarate hydratase, class I: HU739_022960; fumarate hydratase, class II: HU739_013245, HU739_021065.
10. (S)-Malate => Oxaloacetate. (S)-Malate + Quinone <=> Oxaloacetate + Hydroquinone (R00361, EC 1.1.5.4). Catalysed by malate dehydrogenase (quinone): mqo (HU739_006830), mqo (HU739_007055), mqo (HU739_024285).

Reaction sequence 3
1. Oxaloacetate + Propanoyl-CoA <=> 2-Methylcitrate. 2-Methylcitrate + CoA <=> Propanoyl-CoA + Oxaloacetate + H2O (R00931, EC 2.3.3.5). Catalysed by 2-methylcitrate synthase: prpC.
2. 2-Methylcitrate => 2-Methyl-trans-aconitate. 2-Methylcitrate <=> 2-Methyl-trans-aconitate + H2O (R11263, EC 4.2.1.117). Catalysed by 2-methylcitrate dehydratase (2-methyl-trans-aconitate forming): acnD (HU739_008755).
3. 2-Methyl-trans-aconitate <=> (Z)-But-2-ene-1,2,3-tricarboxylate (R11264, EC 5.3.3.-). Catalysed by 2-methylaconitate isomerase: prpF (HU739_008750).
* Alternative to steps 2-3: 2-Methylcitrate => (Z)-But-2-ene-1,2,3-tricarboxylate. 2-Methylcitrate <=> (Z)-But-2-ene-1,2,3-tricarboxylate + H2O (R04424, EC 4.2.1.79). Catalysed by 2-methylcitrate dehydratase: prpD (HU739_008745).
4. (Z)-But-2-ene-1,2,3-tricarboxylate <=> (2S,3R)-3-Hydroxybutane-1,2,3-tricarboxylate. (2S,3R)-3-Hydroxybutane-1,2,3-tricarboxylate <=> (Z)-But-2-ene-1,2,3-tricarboxylate + H2O (R04425, EC 4.2.1.99). Catalysed by aconitate hydratase 2 / 2-methylisocitrate dehydratase: acnB; aconitate hydratase A / 2-methylisocitrate dehydratase: acnA.
5. (2S,3R)-3-Hydroxybutane-1,2,3-tricarboxylate <=> Succinate. (2S,3R)-3-Hydroxybutane-1,2,3-tricarboxylate <=> Pyruvate + Succinate (R00409, EC 4.1.3.30). Catalysed by isocitrate/methylisocitrate lyase: aceA (HU739_001455); methylisocitrate lyase: prpB (HU739_008765).
6. Succinate <=> Fumarate. Reaction R02164 (sdhA, HU739_009540, sdhC, sdhD), as in step 8 of reaction sequence 2.
7. Fumarate <=> (S)-Malate. Reaction R01082 (HU739_022960, HU739_013245, HU739_021065), as in step 9 of reaction sequence 2.
8. (S)-Malate => Oxaloacetate. Reaction R00361 (mqo), as in step 10 of reaction sequence 2.

Reaction sequence 4
1. Glycerone phosphate <=> D-Glyceraldehyde 3-phosphate. D-Glyceraldehyde 3-phosphate <=> Glycerone phosphate (R01015, EC 5.3.1.1). Catalysed by triosephosphate isomerase (TIM): tpiA (HU739_013725).
2. D-Glyceraldehyde 3-phosphate <=> 3-Phospho-D-glyceroyl phosphate. D-Glyceraldehyde 3-phosphate + Orthophosphate + NAD+ <=> 3-Phospho-D-glyceroyl phosphate + NADH + H+ (R01061, EC 1.2.1.12). Catalysed by glyceraldehyde 3-phosphate dehydrogenase (phosphorylating): HU739_000295, gap (HU739_022550).
3. 3-Phospho-D-glyceroyl phosphate <=> 3-Phospho-D-glycerate. ATP + 3-Phospho-D-glycerate <=> ADP + 3-Phospho-D-glyceroyl phosphate (R01512, EC 2.7.2.3). Catalysed by phosphoglycerate kinase: HU739_019905.
4. 3-Phospho-D-glycerate <=> 2-Phospho-D-glycerate. 2-Phospho-D-glycerate <=> 3-Phospho-D-glycerate (R01518, EC 5.4.2.12). Catalysed by 2,3-bisphosphoglycerate-independent phosphoglycerate mutase: gpmI (HU739_015920).
5. 2-Phospho-D-glycerate <=> Phosphoenolpyruvate. 2-Phospho-D-glycerate <=> Phosphoenolpyruvate + H2O (R00658, EC 4.2.1.11). Catalysed by enolase 1/2/3: eno (HU739_011910).
6. Phosphoenolpyruvate => Pyruvate. ATP + Pyruvate <=> ADP + Phosphoenolpyruvate (R00200, EC 2.7.1.40). Catalysed by pyruvate kinase: pyk (HU739_009640), pyk (HU739_022940).

Reaction sequence 5
1. beta-D-Glucose 6-phosphate => D-Glucono-1,5-lactone 6-phosphate. Reaction R02736 (zwf), as in step 1 of reaction sequence 1.
2. D-Glucono-1,5-lactone 6-phosphate => 6-Phospho-D-gluconate. Reaction R02035 (pgl, HU739_004345, HU739_005665), as in step 2 of reaction sequence 1.
3. 6-Phospho-D-gluconate => 2-Dehydro-3-deoxy-6-phospho-D-gluconate. 6-Phospho-D-gluconate <=> 2-Dehydro-3-deoxy-6-phospho-D-gluconate + H2O (R02036, EC 4.2.1.12). Catalysed by phosphogluconate dehydratase: edd (HU739_022545).
4. 2-Dehydro-3-deoxy-6-phospho-D-gluconate <=> D-Glyceraldehyde 3-phosphate + Pyruvate (R05605, EC 4.1.2.14). Catalysed by 2-dehydro-3-deoxyphosphogluconate aldolase / (4S)-4-hydroxy-2-oxoglutarate aldolase: HU739_022475.

Reaction sequence 6
1. Glycine + Lipoylprotein <=> [Protein]-S8-aminomethyldihydrolipoyllysine + CO2 (R03425, EC 1.4.4.2). Catalysed by glycine cleavage system P protein (glycine dehydrogenase): gcvP (HU739_022630).
2. [Protein]-S8-aminomethyldihydrolipoyllysine + Tetrahydrofolate <=> Dihydrolipoylprotein + 5,10-Methylenetetrahydrofolate + Ammonia (R04125, EC 2.1.2.10). Catalysed by glycine cleavage system T protein (aminomethyltransferase): gcvT (HU739_019115), gcvT (HU739_022640).
3. Dihydrolipoylprotein => Lipoylprotein. Dihydrolipoylprotein + NAD+ <=> Lipoylprotein + NADH + H+ (R03815, EC 1.8.1.4). Catalysed by dihydrolipoyl dehydrogenase: lpdA.
4. From the substrate of step 2: Glycine + Tetrahydrofolate => Ammonia + 5,10-Methylenetetrahydrofolate. Glycine + Tetrahydrofolate + NAD+ <=> 5,10-Methylenetetrahydrofolate + Ammonia + CO2 + NADH + H+ (R01221, EC 1.4.1.27). Catalysed by glycine cleavage system P protein (glycine dehydrogenase): gcvP; dihydrolipoyl dehydrogenase: lpdA; glycine cleavage system T protein (aminomethyltransferase): gcvT; glycine cleavage system H protein: gcvH (HU739_019120), gcvH (HU739_022625).

Reaction sequence 7
1. 3-Phospho-D-glycerate => 3-Phosphonooxypyruvate. 3-Phospho-D-glycerate + NAD+ <=> 3-Phosphonooxypyruvate + NADH + H+ (R01513, EC 1.1.1.95). Catalysed by D-3-phosphoglycerate dehydrogenase / 2-oxoglutarate reductase: serA (HU739_019305).
2. 3-Phosphonooxypyruvate => O-Phospho-L-serine. O-Phospho-L-serine + 2-Oxoglutarate <=> 3-Phosphonooxypyruvate + L-Glutamate (R04173, EC 2.6.1.52). Catalysed by phosphoserine aminotransferase: serC (HU739_017770), serC (HU739_020990).
3. O-Phospho-L-serine => L-Serine. O-Phospho-L-serine + H2O <=> L-Serine + Orthophosphate (R00582, EC 3.1.3.3). Catalysed by phosphoserine phosphatase: serB (HU739_015040); phosphoserine / homoserine phosphotransferase: thrH (HU739_008795).

Reaction sequence 8
1. L-Serine => O-Acetyl-L-serine. L-Serine + Acetyl-CoA <=> O-Acetyl-L-serine + CoA (R00586, EC 2.3.1.30). Catalysed by serine O-acetyltransferase: HU739_016735, cysE (HU739_023745).
2. O-Acetyl-L-serine + Hydrogen sulfide => L-Cysteine. O-Acetyl-L-serine + Hydrogen sulfide <=> L-Cysteine + Acetate (R00897, EC 2.5.1.47). Catalysed by cysteine synthase: cysK (HU739_010525).

Reaction sequence 9 (genes listed for only part of it)
1. CO2 + D-Ribulose 1,5-bisphosphate => 3-Phospho-D-glycerate. Reaction R00024.
2. 3-Phospho-D-glycerate <=> 3-Phospho-D-glyceroyl phosphate. Reaction R01512 (HU739_019905), as in step 3 of reaction sequence 4.
3. 3-Phospho-D-glyceroyl phosphate <=> D-Glyceraldehyde 3-phosphate. Reaction R01061 (HU739_000295, gap), as in step 2 of reaction sequence 4.
4. D-Glyceraldehyde 3-phosphate <=> Glycerone phosphate. Reaction R01015 (tpiA), as in step 1 of reaction sequence 4.
5. D-Glyceraldehyde 3-phosphate + Glycerone phosphate <=> D-Fructose 1,6-bisphosphate. D-Fructose 1,6-bisphosphate <=> Glycerone phosphate + D-Glyceraldehyde 3-phosphate (R01068, EC 4.1.2.13). Catalysed by fructose-bisphosphate aldolase, class II: fba (HU739_019920).
6. D-Fructose 1,6-bisphosphate => D-Fructose 6-phosphate. D-Fructose 1,6-bisphosphate + H2O <=> D-Fructose 6-phosphate + Orthophosphate (R00762, EC 3.1.3.11). Catalysed by fructose-1,6-bisphosphatase I: HU739_015830.
7. D-Fructose 6-phosphate + D-Glyceraldehyde 3-phosphate <=> D-Erythrose 4-phosphate + D-Xylulose 5-phosphate. Reaction R01067 (tkt), as in step 8 of reaction sequence 1.
8. D-Erythrose 4-phosphate + Glycerone phosphate => Sedoheptulose 1,7-bisphosphate. Sedoheptulose 1,7-bisphosphate <=> Glycerone phosphate + D-Erythrose 4-phosphate (R01829, EC 4.1.2.13). Catalysed by fructose-bisphosphate aldolase, class II: fba.
9. From the product of step 7: D-Erythrose 4-phosphate + D-Fructose 6-phosphate <=> Sedoheptulose 7-phosphate + D-Glyceraldehyde 3-phosphate. Reaction R08575 (tal), as in step 7 of reaction sequence 1.
10. From the product of step 8: Sedoheptulose 1,7-bisphosphate => Sedoheptulose 7-phosphate. Reaction R01845.
11. Sedoheptulose 7-phosphate + D-Glyceraldehyde 3-phosphate <=> D-Ribose 5-phosphate + D-Xylulose 5-phosphate. Reaction R01641 (tkt), as in step 6 of reaction sequence 1.
12. D-Ribose 5-phosphate <=> D-Ribulose 5-phosphate. Reaction R01056 (rpiA), as in step 5 of reaction sequence 1.
13. From the product of step 11: D-Xylulose 5-phosphate <=> D-Ribulose 5-phosphate. Reaction R01529 (rpe), as in step 4 of reaction sequence 1.
14. D-Ribulose 5-phosphate => D-Ribulose 1,5-bisphosphate. Reaction R01523.

Reaction sequence 10 (genes listed for only part of it)
1. Glycine => L-Serine. 5,10-Methylenetetrahydrofolate + Glycine + H2O <=> Tetrahydrofolate + L-Serine (R00945, EC 2.1.2.1). Catalysed by glycine hydroxymethyltransferase: HU739_017755, HU739_017790, HU739_020160, HU739_025105.
2. L-Serine => Hydroxypyruvate. Reaction R00588.
3. Hydroxypyruvate => D-Glycerate. D-Glycerate + NAD+ <=> Hydroxypyruvate + NADH + H+ (R01388, EC 1.1.1.29). Catalysed by glycerate dehydrogenase: HU739_024220.
4. D-Glycerate => 2-Phospho-D-glycerate. D-Glycerate + ATP <=> 2-Phospho-D-glycerate + ADP (R08572, EC 2.7.1.165). Catalysed by glycerate 2-kinase: HU739_009635.
5. 2-Phospho-D-glycerate <=> Phosphoenolpyruvate. Reaction R00658 (eno), as in step 5 of reaction sequence 4.
6. Phosphoenolpyruvate => Oxaloacetate. Orthophosphate + Oxaloacetate <=> H2O + Phosphoenolpyruvate + CO2 (R00345, EC 4.1.1.31). Catalysed by phosphoenolpyruvate carboxylase: ppc (HU739_012165).
7. Oxaloacetate <=> (S)-Malate. Reaction R00342.
8. (S)-Malate => L-Malyl-CoA. Reaction R01256.
9. L-Malyl-CoA <=> Glyoxylate. Reaction R00473.
10. Glyoxylate => Glycine. Reaction R00588.

Reaction sequence 11 (genes listed for only part of it)
1. Acetyl-CoA + Oxaloacetate <=> Citrate. Reaction R00351 (gltA, prpC), as in step 1 of reaction sequence 2.
2. Citrate => cis-Aconitate. Reaction R01325 (acnA, acnB), as in step 2 of reaction sequence 2.
3. cis-Aconitate => Isocitrate. Reaction R01900 (acnA, acnB), as in step 2 of reaction sequence 2.
4. Isocitrate => Glyoxylate. Isocitrate <=> Succinate + Glyoxylate (R00479, EC 4.1.3.1). Catalysed by isocitrate/methylisocitrate lyase: aceA.
5. Acetyl-CoA + Glyoxylate <=> (S)-Malate. (S)-Malate + CoA <=> Acetyl-CoA + H2O + Glyoxylate (R00472, EC 2.3.3.9). Catalysed by malate synthase: HU739_020290.
6. (S)-Malate <=> Oxaloacetate. Reaction R00342.

Further reactions
* Acetyl-CoA => Malonyl-CoA. ATP + Acetyl-CoA + HCO3- <=> ADP + Orthophosphate + Malonyl-CoA (R00742, EC 6.4.1.2). Catalysed by acetyl-CoA carboxylase, biotin carboxylase subunit: accC (HU739_014440); acetyl-CoA carboxylase carboxyl transferase subunit alpha: HU739_011930; acetyl-CoA carboxylase carboxyl transferase subunit beta: accD (HU739_008090); acetyl-CoA carboxylase biotin carboxyl carrier protein: accB (HU739_014435).
* 3-Hydroxypropionyl-CoA => Propenoyl-CoA. 3-Hydroxypropionyl-CoA <=> Propenoyl-CoA + H2O (R03045, EC 4.2.1.17). Catalysed by 3-hydroxyacyl-CoA dehydrogenase / enoyl-CoA hydratase / 3-hydroxybutyryl-CoA epimerase: HU739_008890; 3-hydroxyacyl-CoA dehydrogenase / enoyl-CoA hydratase / 3-hydroxybutyryl-CoA epimerase / enoyl-CoA isomerase: fadB (HU739_000220).
* (S)-Methylmalonyl-CoA => (R)-Methylmalonyl-CoA. (R)-Methylmalonyl-CoA <=> (S)-Methylmalonyl-CoA (R02765, EC 5.1.99.1). Catalysed by methylmalonyl-CoA/ethylmalonyl-CoA epimerase: HU739_002925.
* Crotonoyl-CoA <=> (S)-3-Hydroxybutanoyl-CoA. (S)-3-Hydroxybutanoyl-CoA <=> Crotonoyl-CoA + H2O (R03026, EC 4.2.1.17). Catalysed by 3-hydroxyacyl-CoA dehydrogenase / enoyl-CoA hydratase / 3-hydroxybutyryl-CoA epimerase: HU739_008890; 3-hydroxyacyl-CoA dehydrogenase / enoyl-CoA hydratase / 3-hydroxybutyryl-CoA epimerase / enoyl-CoA isomerase: fadB.
* (S)-3-Hydroxybutanoyl-CoA <=> Acetoacetyl-CoA. (S)-3-Hydroxybutanoyl-CoA + NAD+ <=> Acetoacetyl-CoA + NADH + H+ (R01975, EC 1.1.1.35). Catalysed by 3-hydroxyacyl-CoA dehydrogenase / enoyl-CoA hydratase / 3-hydroxybutyryl-CoA epimerase: HU739_008890; 3-hydroxyacyl-CoA dehydrogenase / enoyl-CoA hydratase / 3-hydroxybutyryl-CoA epimerase / enoyl-CoA isomerase: fadB.
* Acetoacetyl-CoA <=> Acetyl-CoA. 2 Acetyl-CoA <=> CoA + Acetoacetyl-CoA (R00238, EC 2.3.1.9). Catalysed by acetyl-CoA C-acetyltransferase: HU739_004560, HU739_007175, HU739_008895, HU739_014255.
* Pyruvate => Phosphoenolpyruvate. ATP + Pyruvate + H2O <=> AMP + Phosphoenolpyruvate + Orthophosphate (R00199, EC 2.7.9.2). Catalysed by pyruvate, water dikinase: ppsA (HU739_008725).
* (R)-3-Hydroxybutanoyl-CoA <=> Crotonoyl-CoA. (R)-3-Hydroxybutanoyl-CoA <=> Crotonoyl-CoA + H2O (R03027, EC 4.2.1.55). Catalysed by 3-hydroxybutyryl-CoA dehydratase: HU739_022450.
* (2S)-Ethylmalonyl-CoA <=> (2R)-Ethylmalonyl-CoA (R09979, EC 5.1.99.1). Catalysed by methylmalonyl-CoA/ethylmalonyl-CoA epimerase: HU739_002925.
* Pyruvate => Oxaloacetate. ATP + Pyruvate + HCO3- <=> ADP + Orthophosphate + Oxaloacetate (R00344, EC 6.4.1.1). Catalysed by pyruvate carboxylase subunit A: HU739_018045; pyruvate carboxylase subunit B: oadA (HU739_018050).
* alpha-D-Glucose => alpha-D-Glucose 6-phosphate. ATP + alpha-D-Glucose <=> ADP + alpha-D-Glucose 6-phosphate (R01786, EC 2.7.1.2). Catalysed by glucokinase: HU739_022540.
* Hydrogen peroxide => Oxygen. 2 Hydrogen peroxide <=> Oxygen + 2 H2O (R00009, EC 1.11.1.6). Catalysed by catalase: HU739_001185, HU739_002740, katE (HU739_017265), katB (HU739_025155), HU739_025965.
* Acetyl phosphate <=> Acetyl-CoA. Acetyl-CoA + Orthophosphate <=> CoA + Acetyl phosphate (R00230, EC 2.3.1.8). Catalysed by phosphate acetyltransferase: pta (HU739_013090).
* Acetate => Acetyl-CoA. ATP + Acetate + CoA <=> AMP + Diphosphate + Acetyl-CoA (R00235, EC 6.2.1.1). Catalysed by acetyl-CoA synthetase: HU739_004570, acs (HU739_022120), acs (HU739_024780).
* 10-Formyltetrahydrofolate => 5,10-Methenyltetrahydrofolate. 5,10-Methenyltetrahydrofolate + H2O <=> 10-Formyltetrahydrofolate + H+ (R01655, EC 3.5.4.9). Catalysed by methylenetetrahydrofolate dehydrogenase (NADP+) / methenyltetrahydrofolate cyclohydrolase: folD (HU739_001030).
* 5,10-Methenyltetrahydrofolate => 5,10-Methylenetetrahydrofolate. 5,10-Methylenetetrahydrofolate + NADP+ <=> 5,10-Methenyltetrahydrofolate + NADPH (R01220, EC 1.5.1.5). Catalysed by methylenetetrahydrofolate dehydrogenase (NADP+) / methenyltetrahydrofolate cyclohydrolase: folD.
* 5,10-Methylenetetrahydrofolate => 5-Methyltetrahydrofolate. 5-Methyltetrahydrofolate + NAD+ <=> 5,10-Methylenetetrahydrofolate + NADH + H+ (R07168, EC 1.5.1.54). Catalysed by methylenetetrahydrofolate reductase (NADH): metF (HU739_019810).
* Propanoyl-CoA => Propenoyl-CoA. Electron-transferring flavoprotein + Propanoyl-CoA <=> Reduced electron-transferring flavoprotein + Propenoyl-CoA (R04432, EC 1.3.8.1). Catalysed by butyryl-CoA dehydrogenase: HU739_004555.
* 3-Oxopropanoate => Acetyl-CoA. 3-Oxopropanoate + CoA + NAD+ <=> Acetyl-CoA + CO2 + NADH + H+ (R00705, EC 1.2.1.18, 1.2.1.27). Catalysed by malonate-semialdehyde dehydrogenase (acetylating) / methylmalonate-semialdehyde dehydrogenase: HU739_014035, HU739_014110.
* 3-Oxopropanoate => Acetyl-CoA. 3-Oxopropanoate + CoA + NADP+ <=> Acetyl-CoA + CO2 + NADPH + H+ (R00706, EC 1.2.1.18). Catalysed by malonate-semialdehyde dehydrogenase (acetylating) / methylmalonate-semialdehyde dehydrogenase: HU739_014035, HU739_014110.
* 2-Dehydro-3-deoxy-D-gluconate => 2-Dehydro-3-deoxy-6-phospho-D-gluconate. ATP + 2-Dehydro-3-deoxy-D-gluconate <=> ADP + 2-Dehydro-3-deoxy-6-phospho-D-gluconate (R01541, EC 2.7.1.45). Catalysed by 2-dehydro-3-deoxygluconokinase: HU739_003160.
* Oxaloacetate => Phosphoenolpyruvate. ATP + Oxaloacetate <=> ADP + Phosphoenolpyruvate + CO2 (R00341, EC 4.1.1.49). Catalysed by phosphoenolpyruvate carboxykinase (ATP): HU739_016300.
* (S)-Malate <=> Pyruvate + CO2. (S)-Malate + NADP+ <=> Pyruvate + CO2 + NADPH + H+ (R00216, EC 1.1.1.40). Catalysed by malate dehydrogenase (oxaloacetate-decarboxylating)(NADP+): HU739_015565.
* D-Ribose 5-phosphate <=> 5-Phospho-alpha-D-ribose 1-diphosphate. ATP + D-Ribose 5-phosphate <=> AMP + 5-Phospho-alpha-D-ribose 1-diphosphate (R01049, EC 2.7.6.1). Catalysed by ribose-phosphate pyrophosphokinase: HU739_024435.
* L-Glutamate => L-threo-3-Methylaspartate. L-threo-3-Methylaspartate <=> L-Glutamate (R00262, EC 5.4.99.1). Catalysed by methylaspartate mutase sigma subunit: HU739_016540; methylaspartate mutase epsilon subunit: HU739_016555.
* Pyruvate => Acetyl-CoA. Pyruvate + CoA + NAD+ <=> Acetyl-CoA + CO2 + NADH + H+ (R00209, EC 1.2.1.104). Catalysed by pyruvate dehydrogenase E1 component: aceE (HU739_015245), aceE (HU739_021565); dihydrolipoyl dehydrogenase: lpdA; pyruvate dehydrogenase E2 component (dihydrolipoyllysine-residue acetyltransferase): aceF (HU739_015250).
* Butanoyl-CoA => Crotonoyl-CoA. Butanoyl-CoA + FAD <=> FADH2 + Crotonoyl-CoA (R01175, EC 1.3.8.1). Catalysed by butyryl-CoA dehydrogenase: HU739_004555.
* D-Glyceraldehyde 3-phosphate => 3-Phospho-D-glycerate. D-Glyceraldehyde 3-phosphate + NADP+ + H2O <=> 3-Phospho-D-glycerate + NADPH + H+ (R01058, EC 1.2.1.9). Catalysed by glyceraldehyde-3-phosphate dehydrogenase (NADP+): HU739_005175.
* 2-Oxoglutarate => Succinyl-CoA. 2-Oxoglutarate + CoA + NAD+ <=> Succinyl-CoA + CO2 + NADH + H+ (R08549, EC 1.2.1.105). Catalysed by 2-oxoglutarate dehydrogenase E1 component: HU739_009535; dihydrolipoyl dehydrogenase: lpdA; 2-oxoglutarate dehydrogenase E2 component (dihydrolipoamide succinyltransferase): odhB.
* alpha-D-Glucose 6-phosphate <=> beta-D-Fructose 6-phosphate (R02740, EC 5.3.1.9). Catalysed by glucose-6-phosphate isomerase: pgi.
* L-Serine => Ammonia + Pyruvate. L-Serine <=> Pyruvate + Ammonia (R00220, EC 4.3.1.17, 4.3.1.19). Catalysed by L-serine dehydratase: HU739_012895, HU739_020040, HU739_022635; threonine dehydratase: ilvA (HU739_003660), ilvA (HU739_019335).
* Ammonia => Carbamoyl phosphate. ATP + Ammonia + HCO3- <=> ADP + Carbamoyl phosphate + H2O (R00150, EC 2.7.2.2). Catalysed by carbamate kinase: arcC (HU739_022610).
* D-Gluconic acid => 6-Phospho-D-gluconate. ATP + D-Gluconic acid <=> ADP + 6-Phospho-D-gluconate (R01737, EC 2.7.1.12). Catalysed by gluconokinase: HU739_022360.
* Formaldehyde => Formate. S-Formylglutathione + H2O <=> Formate + Glutathione (R00527, EC 3.1.2.12). Catalysed by S-formylglutathione hydrolase: fghA (HU739_011885).
* Formaldehyde => Formate. Formaldehyde + NAD+ + H2O <=> Formate + NADH + H+ (R00604, EC 1.2.1.46). Catalysed by glutathione-independent formaldehyde dehydrogenase: fdhA (HU739_020190).
* Formaldehyde => Formate. S-(Hydroxymethyl)glutathione + NAD+ <=> S-Formylglutathione + NADH + H+ (R06983, EC 1.1.1.284). Catalysed by S-(hydroxymethyl)glutathione dehydrogenase / alcohol dehydrogenase: HU739_011890.
* Links beta-D-Glucose and D-Glucono-1,5-lactone. beta-D-Glucose + NAD+ <=> D-Glucono-1,5-lactone + NADH + H+ (R01520, EC 1.1.1.47). Catalysed by glucose 1-dehydrogenase: HU739_008380.
* Links beta-D-Glucose and D-Glucono-1,5-lactone. beta-D-Glucose + NADP+ <=> D-Glucono-1,5-lactone + NADPH + H+ (R01521, EC 1.1.1.47). Catalysed by glucose 1-dehydrogenase: HU739_008380.

This pathway is Carbon metabolism - Pseudomonas hamedanensis.
KEGG pathway phv01200
Class: Pathway map

Modules complete in this genome
* Serine biosynthesis, glycerate-3P => serine (M00020)
* Cysteine biosynthesis, serine => cysteine (M00021)
* Citrate cycle, first carbon oxidation, oxaloacetate => 2-oxoglutarate (M00010)
* Citrate cycle, second carbon oxidation, 2-oxoglutarate => oxaloacetate (M00011)
* Glycolysis, core module involving three-carbon compounds (M00002)
* Pentose phosphate pathway (Pentose phosphate cycle) (M00004)
* PRPP biosynthesis, ribose-5P => PRPP (M00005)
* Pentose phosphate pathway, oxidative phase, glucose-6P => ribulose-5P (M00006)
* Pentose phosphate pathway, non-oxidative phase, fructose-6P => ribose-5P (M00007)
* Entner-Doudoroff pathway, glucose-6P => glyceraldehyde-3P + pyruvate (M00008)
* Citrate cycle (TCA cycle, Krebs cycle) (M00009)
* Glycine cleavage system (M00621)
* Pyruvate oxidation, pyruvate => acetyl-CoA (M00307)
* Methylcitrate cycle (M00982)
